filtered-Reactions.tbl (DriesClose/Validation-PaRMMoSaHN): poly(3-O-beta-D-glucopyranosyl-N-acetylgalactosamine 1-phosphate) wall teichoic acid biosynthesis
Organism: an organism or community that the file does not name
8 reactions and 22 genes.

1. ATP phosphohydrolase (protein-secreting) (rxn00062_c0), EC 7.1.2.2, 3.6.3.14
   H2O + ATP => Phosphate + H+ + ADP  (cytosol)
   Genes: (KDHFCO_10065 and KDHFCO_10075) or KDHFCO_01420 or KDHFCO_01425 or KDHFCO_01725 or KDHFCO_01730 or KDHFCO_06260 or KDHFCO_06265 or KDHFCO_06510 or KDHFCO_08035 or KDHFCO_08250 or KDHFCO_08415 or KDHFCO_09605 or KDHFCO_09630 or KDHFCO_09810 or KDHFCO_09815 or KDHFCO_10050 or KDHFCO_10265

2. UDP-N-acetyl-D-glucosamine 2-epimerase (rxn00292_c0), EC 5.1.3.14
   H2O + UDP-N-acetylglucosamine => UDP + N-Acetyl-D-mannosamine  (cytosol)
   Genes: KDHFCO_06320 or KDHFCO_06325 or KDHFCO_06330

3. UDP-N-acetyl-D-glucosamine 2-epimerase (rxn00297_c0), EC 5.1.3.14
   UDP-N-acetylglucosamine <=> UDP-N-acetyl-D-mannosamine  (cytosol)
   Genes: KDHFCO_06320 or KDHFCO_06325 or KDHFCO_06330

4. N-acetyl-D-mannosamine N-acetylmannosaminohydrolase (rxn01953_c0), EC 5.1.3.14
   H2O + UDP-N-acetyl-D-mannosamine => UDP + N-Acetyl-D-mannosamine  (cytosol)
   Genes: KDHFCO_06320 or KDHFCO_06325 or KDHFCO_06330

5. Teichoic acid (unsubstituted) export (rxn10194_c0), EC 7.5.2.4, 3.6.3.40
   Prenol-45n teichoic acid + Peptidoglycan polymer (n-1 subunits) <=> H+ + Undecaprenylphosphate + glycerol teichoic acid (n=45), linked, unsubstituted  (cytosol)
   Genes: KDHFCO_08415

6. UDP-N-acetyl-D-glucosamine:undecaprenyl-phosphate N-acetyl-D-glucosamine phosphotransferase (rxn08040_c0), EC 2.7.8.33
   UDP-N-acetylglucosamine + Undecaprenylphosphate <=> UMP + Undecaprenyl diphospho N-acetyl-glucosamine  (cytosol)
   Genes: KDHFCO_10255

7. Teichoic acid (glucose substituted) export (rxn10195_c0), EC 7.5.2.4, 3.6.3.40
   Peptidoglycan polymer (n-1 subunits) + Prenol-45n teichoic acid-glucose substituted <=> H+ + Undecaprenylphosphate + glycerol teichoic acid (n=45), linked, glucose substituted  (cytosol)
   Genes: KDHFCO_08415

8. Teichoic acid (D-alanine substituted) export (rxn10196_c0), EC 7.5.2.4, 3.6.3.40
   Peptidoglycan polymer (n-1 subunits) + Prenol-45n teichoic acid-alanine substituted <=> H+ + Undecaprenylphosphate + glycerol teichoic acid (n=45), linked, D-ala substituted  (cytosol)
   Genes: KDHFCO_08415